palmitoleate biosynthesis II (plants and bacteria) in an organism or community that the file does not name
Subsystem of agita_genomic (mishakula-group/Dechloromonas_agitata_GSM), a genome-scale metabolic model of an organism or community that the file does not name. It holds 6 reactions and 5 genes.

1. Dodecanoyl-[acyl-carrier-protein] hydrolase (rxn06556_c0), EC 3.1.2.21
   H2O-c0 + Dodecanoyl-ACP => H+-c0 + ACP-c0 + ddca  (cytosol)
   Genes: NZ_KI912532_1_143149_141098 or NZ_KI912532_1_2024829_2026937 or NZ_KI912532_1_224895_222478 or NZ_KI912532_1_2482969_2480840 or NZ_KI912532_1_2550256_2552613
   KEGG R04014; MetaNetX MNXR108591

2. fatty-acyl-ACP hydrolase (rxn08433_c0), EC 3.1.2.14
   H2O-c0 + Decanoyl-ACP => H+-c0 + ACP-c0 + Decanoate  (cytosol)
   KEGG R08158; MetaNetX MNXR111735

3. fatty-acyl-ACP hydrolase (rxn08434_c0), EC 3.1.2.14
   H2O-c0 + Myristoyl-ACP => H+-c0 + ACP-c0 + Myristic acid  (cytosol)
   KEGG R08159; MetaNetX MNXR111736

4. fatty-acyl-ACP hydrolase (rxn08438_c0), EC 3.1.2.14
   H2O-c0 + Octanoyl-ACP => H+-c0 + ACP-c0 + octanoate-c0  (cytosol)
   KEGG R08157; MetaNetX MNXR111734

5. fatty-acyl-ACP hydrolase (rxn09456_c0), EC 3.1.2.14
   H2O-c0 + Octadecanoyl-ACP => H+-c0 + ACP-c0 + ocdca-c0  (cytosol)

6. RXN-9548 (rxn34724_c0), EC 3.1.2.14
   H2O-c0 + Stearoyl-[acyl-carrier protein] => H+-c0 + ACP-c0 + ocdca-c0  (cytosol)